A KEGG organism pathway
Organism: Listeria monocytogenes NE dc2014 (Prokaryotes > Bacteria > Bacilli > Listeria) (part 5 of 6)
Genes are placed on KEGG's reference pathway by orthology. The organism may not use every step.

## Further reactions
  GDP <=> GTP. GTP + Pyruvate <=> GDP + Phosphoenolpyruvate (R00430, EC 2.7.1.40). Catalysed by pyruvate kinase: CQ02_08050.
  Guanine <=> GMP. GMP + Diphosphate <=> Guanine + 5-Phospho-alpha-D-ribose 1-diphosphate (R01229, EC 2.4.2.22, 2.4.2.8). Catalysed by hypoxanthine phosphoribosyltransferase: CQ02_01170; xanthine phosphoribosyltransferase: CQ02_09775.
  Xanthine <=> Xanthosine 5'-phosphate. Xanthosine 5'-phosphate + Diphosphate <=> Xanthine + 5-Phospho-alpha-D-ribose 1-diphosphate (R02142, EC 2.4.2.22, 2.4.2.8). Catalysed by hypoxanthine phosphoribosyltransferase: CQ02_01170; xanthine phosphoribosyltransferase: CQ02_09775.
  Xanthosine <=> Xanthine. Xanthosine + Orthophosphate <=> Xanthine + alpha-D-Ribose 1-phosphate (R02297, EC 2.4.2.1). Catalysed by purine-nucleoside phosphorylase: CQ02_10120; purine-nucleoside phosphorylase: CQ02_09630.
  dGTP <=> dGMP. dGTP + H2O <=> dGMP + Diphosphate (R01855, EC 3.6.1.-). Catalysed by XTP/dITP diphosphohydrolase: CQ02_06355.
  dGTP <=> Deoxyguanosine. dGTP + H2O <=> Deoxyguanosine + Triphosphate (R01856, EC 3.1.5.1). Catalysed by dGTPase: CQ02_13545.
  Deoxyguanosine <=> Guanine. Deoxyguanosine + Orthophosphate <=> Guanine + 2-Deoxy-D-ribose 1-phosphate (R01969, EC 2.4.2.1). Catalysed by purine-nucleoside phosphorylase: CQ02_10120; purine-nucleoside phosphorylase: CQ02_09630.
  GTP <=> dGTP. GTP + Formate <=> dGTP + CO2 + H2O (R11633, EC 1.1.98.6). Catalysed by ribonucleoside-triphosphate reductase (formate): CQ02_01580.
  Dihydrofolate <=> Folate. Dihydrofolate + NAD+ <=> Folate + NADH + H+ (R02235, EC 1.5.1.3). Catalysed by dihydrofolate reductase: CQ02_09720.
  Folate <=> Tetrahydrofolate. Tetrahydrofolate + 2 NAD+ <=> Folate + 2 NADH + 2 H+ (R00937, EC 1.5.1.3). Catalysed by dihydrofolate reductase: CQ02_09720.
  Folinic acid <=> 5,10-Methenyltetrahydrofolate. ATP + Folinic acid + H+ <=> ADP + Orthophosphate + 5,10-Methenyltetrahydrofolate (R02301, EC 6.3.3.2). Catalysed by 5-formyltetrahydrofolate cyclo-ligase: CQ02_06870.
  Tetrahydrofolate <=> 10-Formyltetrahydrofolate. L-Methionyl-tRNA + 10-Formyltetrahydrofolate <=> Tetrahydrofolate + N-Formylmethionyl-tRNA (R03940, EC 2.1.2.9). Catalysed by methionyl-tRNA formyltransferase: CQ02_09465.
  Tetrahydrofolate <=> 5,10-Methenyltetrahydrofolate. 5'-Phosphoribosylglycinamide + 5,10-Methenyltetrahydrofolate + H2O <=> 5'-Phosphoribosyl-N-formylglycinamide + Tetrahydrofolate (R04326, EC 2.1.2.2). Catalysed by phosphoribosylglycinamide formyltransferase 1: CQ02_09165.
  Folate <=> Tetrahydrofolate. Tetrahydrofolate + 2 NADP+ <=> Folate + 2 NADPH + 2 H+ (R00940, EC 1.5.1.3). Catalysed by dihydrofolate reductase: CQ02_09720.
  Dihydrofolate <=> Folate. Dihydrofolate + NADP+ <=> Folate + NADPH + H+ (R02236, EC 1.5.1.3). Catalysed by dihydrofolate reductase: CQ02_09720.
  L-Methionine <=> Methanethiol. O-Acetyl-L-homoserine + Methanethiol <=> L-Methionine + Acetate (R00651, EC 2.5.1.49). Catalysed by O-acetylhomoserine (thiol)-lyase: CQ02_03205.
  Adenosine <=> Adenine. Adenosine + Orthophosphate <=> Adenine + alpha-D-Ribose 1-phosphate (R01561, EC 2.4.2.1). Catalysed by purine-nucleoside phosphorylase: CQ02_10120; purine-nucleoside phosphorylase: CQ02_09630.
  AMP <=> Adenine. AMP + Diphosphate <=> Adenine + 5-Phospho-alpha-D-ribose 1-diphosphate (R00190, EC 2.4.2.7). Catalysed by adenine phosphoribosyltransferase: CQ02_07815.
  dATP <=> dADP. dATP + Pyruvate <=> dADP + Phosphoenolpyruvate (R01138, EC 2.7.1.40). Catalysed by pyruvate kinase: CQ02_08050.
  dADP <=> dAMP. ATP + dAMP <=> ADP + dADP (R01547, EC 2.7.4.3). Catalysed by adenylate kinase: CQ02_13290.
  Deoxyadenosine <=> Adenine. Deoxyadenosine + Orthophosphate <=> Adenine + 2-Deoxy-D-ribose 1-phosphate (R02557, EC 2.4.2.1). Catalysed by purine-nucleoside phosphorylase: CQ02_10120; purine-nucleoside phosphorylase: CQ02_09630.
  ATP <=> dATP. ATP + Formate <=> dATP + CO2 + H2O (R11634, EC 1.1.98.6). Catalysed by ribonucleoside-triphosphate reductase (formate): CQ02_01580.
  Methanesulfonic acid <=> Sulfite. Methanesulfonic acid + Reduced FMN + Oxygen <=> FMN + Sulfite + H2O + Formaldehyde (R10206, EC 1.14.14.34, 1.14.14.5). Catalysed by FMN reductase: CQ02_11855.
  L-Methionine <=> L-Methionine S-oxide. L-Methionine + Thioredoxin disulfide + H2O <=> L-Methionine S-oxide + Thioredoxin (R02025, EC 1.8.4.14). Catalysed by L-methionine (R)-S-oxide reductase: CQ02_08175.
  Cob(I)yrinate a,c diamide <=> Adenosyl cobyrinate a,c diamide. Cob(I)yrinate a,c diamide + ATP <=> Adenosyl cobyrinate a,c diamide + Triphosphate (R05220, EC 2.5.1.17). Catalysed by cob(I)alamin adenosyltransferase: CQ02_06205.
  1-(5'-Phosphoribosyl)-5-amino-4-imidazolecarboxamide <=> 5-Amino-4-imidazolecarboxyamide. 1-(5'-Phosphoribosyl)-5-amino-4-imidazolecarboxamide + Diphosphate <=> 5-Amino-4-imidazolecarboxyamide + 5-Phospho-alpha-D-ribose 1-diphosphate (R04378, EC 2.4.2.7). Catalysed by adenine phosphoribosyltransferase: CQ02_07815.
  Hypoxanthine <=> Adenine. Adenine + H2O <=> Hypoxanthine + Ammonia (R01244, EC 3.5.4.2). Catalysed by adenine deaminase: CQ02_09045.
  Hypoxanthine <=> Deoxyinosine. Deoxyinosine + Orthophosphate <=> Hypoxanthine + 2-Deoxy-D-ribose 1-phosphate (R02748, EC 2.4.2.1). Catalysed by purine-nucleoside phosphorylase: CQ02_10120; purine-nucleoside phosphorylase: CQ02_09630.
  IMP <=> Hypoxanthine. IMP + Diphosphate <=> Hypoxanthine + 5-Phospho-alpha-D-ribose 1-diphosphate (R01132, EC 2.4.2.8). Catalysed by hypoxanthine phosphoribosyltransferase: CQ02_01170.
  Dimethylallyl diphosphate <=> tRNA containing 6-isopentenyladenosine. Dimethylallyl diphosphate + tRNA adenine <=> Diphosphate + tRNA containing 6-isopentenyladenosine (R01122, EC 2.5.1.75). Catalysed by tRNA dimethylallyltransferase: CQ02_06665.
  3-Methyl-2-oxobutanoic acid <=> [Dihydrolipoyllysine-residue (2-methylpropanoyl)transferase] S-(2-methylpropanoyl)dihydrolipoyllysine. 3-Methyl-2-oxobutanoic acid + Enzyme N6-(lipoyl)lysine <=> [Dihydrolipoyllysine-residue (2-methylpropanoyl)transferase] S-(2-methylpropanoyl)dihydrolipoyllysine + CO2 (R01701, EC 1.2.4.4). Catalysed by 2-oxoisovalerate dehydrogenase E1 component subunit alpha: CQ02_07050; 2-oxoisovalerate dehydrogenase E1 component subunit beta: CQ02_07055.
  2-Oxobutanoate <=> Propanoyl-CoA. 2-Oxobutanoate + CoA <=> Propanoyl-CoA + Formate (R06987, EC 2.3.1.54). Catalysed by formate C-acetyltransferase: CQ02_07225, CQ02_09940.
  2-Oxobutanoate <=> 2-(alpha-Hydroxypropyl)thiamine diphosphate. 2-Oxobutanoate + Thiamin diphosphate <=> 2-(alpha-Hydroxypropyl)thiamine diphosphate + CO2 (R10996, EC 1.2.4.4). Catalysed by 2-oxoisovalerate dehydrogenase E1 component subunit alpha: CQ02_07050; 2-oxoisovalerate dehydrogenase E1 component subunit beta: CQ02_07055.
  2-(alpha-Hydroxypropyl)thiamine diphosphate <=> Enzyme N6-(S-propyldihydrolipoyl)lysine. 2-(alpha-Hydroxypropyl)thiamine diphosphate + Enzyme N6-(lipoyl)lysine <=> Enzyme N6-(S-propyldihydrolipoyl)lysine + Thiamin diphosphate (R10997, EC 1.2.4.4). Catalysed by 2-oxoisovalerate dehydrogenase E1 component subunit alpha: CQ02_07050; 2-oxoisovalerate dehydrogenase E1 component subunit beta: CQ02_07055.
  (S)-3-Methyl-2-oxopentanoic acid <=> [Dihydrolipoyllysine-residue (2-methylpropanoyl)transferase] S-(2-methylbutanoyl)dihydrolipoyllysine. (S)-3-Methyl-2-oxopentanoic acid + Enzyme N6-(lipoyl)lysine <=> [Dihydrolipoyllysine-residue (2-methylpropanoyl)transferase] S-(2-methylbutanoyl)dihydrolipoyllysine + CO2 (R04225, EC 1.2.4.4). Catalysed by 2-oxoisovalerate dehydrogenase E1 component subunit alpha: CQ02_07050; 2-oxoisovalerate dehydrogenase E1 component subunit beta: CQ02_07055.
  (S)-2-Methylbutanoyl-CoA <=> [Dihydrolipoyllysine-residue (2-methylpropanoyl)transferase] S-(2-methylbutanoyl)dihydrolipoyllysine. (S)-2-Methylbutanoyl-CoA + Enzyme N6-(dihydrolipoyl)lysine <=> CoA + [Dihydrolipoyllysine-residue (2-methylpropanoyl)transferase] S-(2-methylbutanoyl)dihydrolipoyllysine (R03174, EC 2.3.1.168). Catalysed by 2-oxoisovalerate dehydrogenase E2 component (dihydrolipoyl transacylase): CQ02_07060.
  D-Fructose <=> D-Fructose 6-phosphate. ATP + D-Fructose <=> ADP + D-Fructose 6-phosphate (R00760, EC 2.7.1.4). Catalysed by fructokinase: CQ02_04240.
  D-Fructose 1-phosphate <=> D-Fructose 1,6-bisphosphate. ATP + D-Fructose 1-phosphate <=> ADP + D-Fructose 1,6-bisphosphate (R13203, EC 2.7.1.56). Catalysed by 1-phosphofructokinase: CQ02_10855, CQ02_11780.
  D-Mannose <=> D-Mannose 6-phosphate. Protein N(pi)-phospho-L-histidine + D-Mannose <=> Protein histidine + D-Mannose 6-phosphate (R02630, EC 2.7.1.191). Catalysed by mannose PTS system EIIA component: CQ02_00130, CQ02_04095, CQ02_10310; mannose PTS system EIIAB component: CQ02_00580; mannose PTS system EIIC component: CQ02_00140, CQ02_00585, CQ02_04085; mannose PTS system EIID component: CQ02_00145, CQ02_00590, CQ02_04080.
  D-Fructose <=> D-Fructose 1-phosphate. Protein N(pi)-phospho-L-histidine + D-Fructose <=> Protein histidine + D-Fructose 1-phosphate (R03232, EC 2.7.1.202). Catalysed by fructose PTS system EIIA component: CQ02_01965, CQ02_02185, CQ02_02305, CQ02_03385, CQ02_11100; fructose PTS system EIIB component: CQ02_02190, CQ02_02310, CQ02_11095; fructose PTS system EIIBC or EIIC component: CQ02_01970, CQ02_02195, CQ02_02315, CQ02_11090, CQ02_11775, CQ02_13985.
  alpha-D-Glucose <=> beta-D-Glucose (R01602, EC 5.1.3.3). Catalysed by aldose 1-epimerase: CQ02_12570.
  beta-D-Glucose <=> beta-D-Glucose 6-phosphate. ATP + beta-D-Glucose <=> ADP + beta-D-Glucose 6-phosphate (R01600, EC 2.7.1.2). Catalysed by glucokinase: CQ02_06885.
  alpha-D-Glucose <=> Dextrin. Dextrin + H2O <=> D-Glucose + Dextrin (R01791, EC 3.2.1.10). Catalysed by oligo-1,6-glucosidase: CQ02_00990, CQ02_01435.
  alpha-D-Glucose 6-phosphate <=> alpha-D-Glucose. Protein N(pi)-phospho-L-histidine + D-Glucose <=> Protein histidine + alpha-D-Glucose 6-phosphate (R02738, EC 2.7.1.199). Catalysed by sugar PTS system EIIA component: CQ02_05310.
  Cytidine <=> Uridine. Cytidine + H2O <=> Uridine + Ammonia (R01878, EC 3.5.4.5). Catalysed by cytidine deaminase: CQ02_07510.
  Uracil <=> Pseudouridine 5'-phosphate. Uracil + D-Ribose 5-phosphate <=> Pseudouridine 5'-phosphate + H2O (R01055, EC 4.2.1.70). Catalysed by pseudouridylate synthase: CQ02_11800.
  Cytidine <=> Cytosine. Cytidine + Orthophosphate <=> Cytosine + alpha-D-Ribose 1-phosphate (R02296, EC 2.4.2.2). Catalysed by pyrimidine-nucleoside phosphorylase: deoA.
  CMP <=> Cytidine. ATP + Cytidine <=> ADP + CMP (R00513, EC 2.7.1.48). Catalysed by uridine kinase: CQ02_07680.
  CMP <=> Cytidine. UTP + Cytidine <=> UDP + CMP (R00516). Catalysed by uridine kinase: CQ02_07680.
  CMP <=> Cytidine. GTP + Cytidine <=> GDP + CMP (R00517, EC 2.7.1.48). Catalysed by uridine kinase: CQ02_07680.
  CMP <=> Cytidine. dATP + Cytidine <=> dADP + CMP (R01548). Catalysed by uridine kinase: CQ02_07680.
  CMP <=> Cytidine. dGTP + Cytidine <=> dGDP + CMP (R02091). Catalysed by uridine kinase: CQ02_07680.
  CMP <=> Cytidine. dCTP + Cytidine <=> dCDP + CMP (R02371). Catalysed by uridine kinase: CQ02_07680.
  CMP <=> Cytidine. dUTP + Cytidine <=> dUDP + CMP (R02372). Catalysed by uridine kinase: CQ02_07680.
  CDP <=> CMP. ATP + CMP <=> ADP + CDP (R00512, EC 2.7.4.25). Catalysed by CMP/dCMP kinase: CQ02_10050.
  dUDP <=> dUMP. ATP + dUMP <=> ADP + dUDP (R02098, EC 2.7.4.9). Catalysed by dTMP kinase: CQ02_13745.
  dUMP <=> dCMP. dCMP + H2O <=> dUMP + Ammonia (R01663, EC 3.5.4.12). Catalysed by dCMP deaminase: CQ02_07610.
  dUTP <=> UTP. UTP + Formate <=> dUTP + CO2 + H2O (R11635, EC 1.1.98.6). Catalysed by ribonucleoside-triphosphate reductase (formate): CQ02_01580.
  CTP <=> dCTP. CTP + Formate <=> dCTP + CO2 + H2O (R11636, EC 1.1.98.6). Catalysed by ribonucleoside-triphosphate reductase (formate): CQ02_01580.
  D-Lysine <=> 6-Amino-2-oxohexanoate. D-Lysine + 2-Oxo acid <=> 6-Amino-2-oxohexanoate + D-Amino acid (R02851, EC 2.6.1.21). Catalysed by D-alanine transaminase: CQ02_08290.
  L-Serine <=> Dehydroalanine. L-Serine <=> Dehydroalanine + H2O (R00590, EC 4.3.1.17). Catalysed by L-serine dehydratase: CQ02_09410, CQ02_09415.
  L-Serine <=> 5,10-Methylenetetrahydromethanopterin. L-Serine + 5,6,7,8-Tetrahydromethanopterin <=> 5,10-Methylenetetrahydromethanopterin + Glycine + H2O (R09099, EC 2.1.2.1). Catalysed by glycine hydroxymethyltransferase: CQ02_12890.
  Chitin <=> N-Acetyl-D-glucosamine. Chitin + H2O <=> N-Acetyl-D-glucosamine + Chitin (R01206, EC 3.2.1.14). Catalysed by chitinase: CQ02_00630.
  Chitin <=> Chitobiose. Chitin + H2O <=> Chitobiose + Chitin (R02334, EC 3.2.1.14). Catalysed by chitinase: CQ02_00630.
  Uroporphyrinogen I <=> Coproporphyrinogen I. Uroporphyrinogen I <=> Coproporphyrinogen I + 4 CO2 (R04972, EC 4.1.1.37). Catalysed by uroporphyrinogen decarboxylase: CQ02_11480.
  Heme <=> Heme O. Heme + H2O + trans,trans-Farnesyl diphosphate <=> Heme O + Diphosphate (R07411, EC 2.5.1.141). Catalysed by heme o synthase: CQ02_10660.
  Heme O <=> Heme A. Heme O + H2O + 2 Acceptor <=> Heme A + 2 Reduced acceptor (R07412, EC 1.17.99.9). Catalysed by heme a synthase: CQ02_10665.
  alpha-D-Ribose 1-phosphate <=> D-Ribose 5-phosphate (R01057, EC 5.4.2.2, 5.4.2.7). Catalysed by phosphoglucomutase: CQ02_12565; phosphopentomutase: CQ02_10125.
  UMP <=> Uracil. UMP + Diphosphate <=> Uracil + 5-Phospho-alpha-D-ribose 1-diphosphate (R00966, EC 2.4.2.9). Catalysed by uracil phosphoribosyltransferase: upp (CQ02_12885); pyrimidine operon attenuation protein / uracil phosphoribosyltransferase: CQ02_09550.
  UMP <=> Uridine. UTP + Uridine <=> UDP + UMP (R00967). Catalysed by uridine kinase: CQ02_07680.
  UMP <=> Uridine. GTP + Uridine <=> GDP + UMP (R00968, EC 2.7.1.48). Catalysed by uridine kinase: CQ02_07680.
  UMP <=> Uridine. ITP + Uridine <=> IDP + UMP (R00970). Catalysed by uridine kinase: CQ02_07680.
  UMP <=> Uridine. dGTP + Uridine <=> dGDP + UMP (R01880). Catalysed by uridine kinase: CQ02_07680.
  UMP <=> Uridine. dTTP + Uridine <=> dTDP + UMP (R02097). Catalysed by uridine kinase: CQ02_07680.
  UMP <=> Uridine. dCTP + Uridine <=> dCDP + UMP (R02327). Catalysed by uridine kinase: CQ02_07680.
  UMP <=> Uridine. dUTP + Uridine <=> dUDP + UMP (R02332). Catalysed by uridine kinase: CQ02_07680.
  Thiamin diphosphate <=> Thiamin triphosphate. Thiamin diphosphate + ADP <=> Thiamin triphosphate + AMP (R11319, EC 2.7.4.3). Catalysed by adenylate kinase: CQ02_13290.
  1-Phosphatidyl-D-myo-inositol <=> Inositol 1-phosphate. 1-Phosphatidyl-D-myo-inositol + H2O <=> Inositol 1-phosphate + 1,2-Diacyl-sn-glycerol (R03332, EC 3.1.4.3, 4.6.1.13). Catalysed by phospholipase C: CQ02_01100; 1-phosphatidylinositol phosphodiesterase: CQ02_01080.
  Inositol 1-phosphate <=> myo-Inositol. Inositol 1-phosphate + H2O <=> myo-Inositol + Orthophosphate (R01185, EC 3.1.3.25). Catalysed by myo-inositol-1(or 4)-monophosphatase: CQ02_05540.
  3D-3,5/4-Trihydroxycyclohexane-1,2-dione <=> 5-Deoxy-D-glucuronate. 3D-3,5/4-Trihydroxycyclohexane-1,2-dione + H2O <=> 5-Deoxy-D-glucuronate (R08603, EC 3.7.1.22). Catalysed by 3D-(3,5/4)-trihydroxycyclohexane-1,2-dione acylhydrolase (decyclizing): CQ02_02070.
  5-Deoxy-D-glucuronate <=> 2-Deoxy-5-keto-D-gluconic acid (R08503, EC 5.3.1.30). Catalysed by 5-deoxy-glucuronate isomerase: CQ02_02060.
  Links Menaquinol and Menaquinone. 2 Menaquinol + Oxygen + n H+ <=> 2 Menaquinone + 2 H2O + n H+ (R09492, EC 7.1.1.5). Catalysed by cytochrome aa3-600 menaquinol oxidase subunit II: CQ02_00090; cytochrome aa3-600 menaquinol oxidase subunit I: CQ02_00095; cytochrome aa3-600 menaquinol oxidase subunit III: CQ02_00100; cytochrome aa3-600 menaquinol oxidase subunit IV: CQ02_00105.
  Menaquinone <=> Menaquinol. Menaquinone + H+ + NADH <=> Menaquinol + NAD+ (R02964, EC 1.6.5.2). Catalysed by NAD(P)H dehydrogenase (quinone): CQ02_09295; NAD(P)H dehydrogenase (quinone): CQ02_02460.
  2-Polyprenyl-6-methoxy-1,4-benzoquinone <=> 2-Polyprenyl-3-methyl-6-methoxy-1,4-benzoquinone. 2-Polyprenyl-6-methoxy-1,4-benzoquinone + S-Adenosyl-L-methionine <=> 2-Polyprenyl-3-methyl-6-methoxy-1,4-benzoquinone + S-Adenosyl-L-homocysteine (R08774). Catalysed by demethylmenaquinone methyltransferase / 2-methoxy-6-polyprenyl-1,4-benzoquinol methylase: CQ02_10010.
  Links Ubiquinol and Ubiquinone. 2 Ubiquinol + Oxygen + 4 H+ <=> 2 Ubiquinone + 2 H2O + 4 H+ (R11325, EC 7.1.1.7). Catalysed by cytochrome bd ubiquinol oxidase subunit I: CQ02_13875; cytochrome bd ubiquinol oxidase subunit II: CQ02_13870.
  meso-2,6-Diaminoheptanedioate <=> UDP-N-acetylmuramoyl-L-alanyl-gamma-D-glutamyl-meso-2,6-diaminopimelate. ATP + UDP-N-acetylmuramoyl-L-alanyl-D-glutamate + meso-2,6-Diaminoheptanedioate <=> ADP + Orthophosphate + UDP-N-acetylmuramoyl-L-alanyl-gamma-D-glutamyl-meso-2,6-diaminopimelate (R02788, EC 6.3.2.13). Catalysed by UDP-N-acetylmuramoyl-L-alanyl-D-glutamate--2,6-diaminopimelate ligase: CQ02_10565.
  UDP-N-acetylmuramoyl-L-alanyl-gamma-D-glutamyl-meso-2,6-diaminopimelate <=> UDP-N-acetylmuramoyl-L-alanyl-D-glutamyl-6-carboxy-L-lysyl-D-alanyl-D-alanine. ATP + UDP-N-acetylmuramoyl-L-alanyl-gamma-D-glutamyl-meso-2,6-diaminopimelate + D-Alanyl-D-alanine <=> ADP + Orthophosphate + UDP-N-acetylmuramoyl-L-alanyl-D-glutamyl-6-carboxy-L-lysyl-D-alanyl-D-alanine (R04617, EC 6.3.2.10). Catalysed by UDP-N-acetylmuramoyl-tripeptide--D-alanyl-D-alanine ligase: CQ02_04465.
  UDP-N-acetylmuramoyl-L-alanyl-D-glutamyl-6-carboxy-L-lysyl-D-alanyl-D-alanine <=> Undecaprenyl-diphospho-N-acetylmuramoyl-L-alanyl-D-glutamyl-meso-2,6-diaminopimeloyl-D-alanyl-D-alanine. UDP-N-acetylmuramoyl-L-alanyl-D-glutamyl-6-carboxy-L-lysyl-D-alanyl-D-alanine + di-trans,poly-cis-Undecaprenyl phosphate <=> UMP + Undecaprenyl-diphospho-N-acetylmuramoyl-L-alanyl-D-glutamyl-meso-2,6-diaminopimeloyl-D-alanyl-D-alanine (R05630, EC 2.7.8.13). Catalysed by phospho-N-acetylmuramoyl-pentapeptide-transferase: CQ02_10560.
  Undecaprenyl-diphospho-N-acetylmuramoyl-L-alanyl-D-glutamyl-meso-2,6-diaminopimeloyl-D-alanyl-D-alanine <=> Undecaprenyl-diphospho-N-acetylmuramoyl-(N-acetylglucosamine)-L-alanyl-D-glutamyl-meso-2,6-diaminopimeloyl-D-alanyl-D-alanine. Undecaprenyl-diphospho-N-acetylmuramoyl-L-alanyl-D-glutamyl-meso-2,6-diaminopimeloyl-D-alanyl-D-alanine + UDP-N-acetyl-alpha-D-glucosamine <=> Undecaprenyl-diphospho-N-acetylmuramoyl-(N-acetylglucosamine)-L-alanyl-D-glutamyl-meso-2,6-diaminopimeloyl-D-alanyl-D-alanine + UDP (R05032, EC 2.4.1.227). Catalysed by UDP-N-acetylglucosamine--N-acetylmuramyl-(pentapeptide) pyrophosphoryl-undecaprenol N-acetylglucosamine transferase: CQ02_10550.
  Sucrose <=> D-Glucose + D-Fructose. Sucrose + H2O <=> D-Fructose + D-Glucose (R00801, EC 3.2.1.10, 3.2.1.20). Catalysed by oligo-1,6-glucosidase: CQ02_00990, CQ02_01435; alpha-glucosidase: CQ02_00985.
  Sucrose <=> D-Glucose 1-phosphate. Sucrose + Orthophosphate <=> D-Fructose + D-Glucose 1-phosphate (R00803, EC 2.4.1.7). Catalysed by sucrose phosphorylase: CQ02_01440.
  Cellobiose <=> D-Glucose. Cellobiose + H2O <=> 2 D-Glucose (R00306, EC 3.2.1.21). Catalysed by beta-glucosidase: CQ02_08980, CQ02_14245; beta-glucosidase: CQ02_02020.
  Cellodextrin <=> Cellobiose. Cellodextrin + (n-2) H2O <=> (n-2) D-Glucose + Cellobiose (R02887, EC 3.2.1.21). Catalysed by beta-glucosidase: CQ02_08980, CQ02_14245; beta-glucosidase: CQ02_02020.
  beta-D-Glucoside <=> D-Glucose. beta-D-Glucoside + H2O <=> D-Glucose + ROH (R03527, EC 3.2.1.21). Catalysed by beta-glucosidase: CQ02_08980, CQ02_14245; beta-glucosidase: CQ02_02020.
  L-Xylulose <=> L-Xylulose 1-phosphate. ATP + L-Xylulose <=> ADP + L-Xylulose 1-phosphate (R01902, EC 2.7.1.5). Catalysed by rhamnulokinase: CQ02_14600.
  L-Xylulose 1-phosphate <=> Glycolaldehyde. L-Xylulose 1-phosphate <=> Glycerone phosphate + Glycolaldehyde (R01785, EC 4.1.2.19). Catalysed by rhamnulose-1-phosphate aldolase: CQ02_14590.
  O-Succinyl-L-homoserine <=> 2-Oxobutanoate. O-Succinyl-L-homoserine + H2O <=> 2-Oxobutanoate + Succinate + Ammonia (R00999, EC 2.5.1.48). Catalysed by cystathionine gamma-synthase: CQ02_08615.
  O-Succinyl-L-homoserine <=> L-Homocysteine. O-Succinyl-L-homoserine + Hydrogen sulfide <=> L-Homocysteine + Succinate (R01288, EC 2.5.1.48). Catalysed by cystathionine gamma-synthase: CQ02_08615.
  3-Hydroxyanthranilate <=> Cinnavalininate. 2 3-Hydroxyanthranilate + 4 Oxygen <=> Cinnavalininate + 2 Superoxide + 2 Hydrogen peroxide + 2 H+ (R02670, EC 1.11.1.6). Catalysed by catalase: CQ02_14265.
  Nicotinate D-ribonucleotide <=> Nicotinate. Nicotinate D-ribonucleotide + Diphosphate + ADP + Orthophosphate <=> Nicotinate + 5-Phospho-alpha-D-ribose 1-diphosphate + ATP + H2O + H+ (R01724, EC 6.3.4.21). Catalysed by nicotinate phosphoribosyltransferase: CQ02_05660.
  Nicotinate <=> Nicotinamide. Nicotinamide + H2O <=> Nicotinate + Ammonia (R01268, EC 3.5.1.19). Catalysed by nicotinamidase/pyrazinamidase: CQ02_13055.
  Nicotinate D-ribonucleoside <=> Nicotinate. Nicotinate D-ribonucleoside + Orthophosphate <=> Nicotinate + alpha-D-Ribose 1-phosphate + H+ (R02295, EC 2.4.2.1). Catalysed by purine-nucleoside phosphorylase: CQ02_10120; purine-nucleoside phosphorylase: CQ02_09630.
  NAD+ <=> NADP+. ATP + NAD+ <=> ADP + NADP+ (R00104, EC 2.7.1.23). Catalysed by NAD+ kinase: ppnK (CQ02_05055), ppnK (CQ02_08130).
  NAD+ <=> Nicotinamide. NAD+ + Histone N6-acetyl-L-lysine + H2O <=> Nicotinamide + Histone-L-lysine + O-Acetyl-ADP-ribose + H+ (R10633, EC 2.3.1.286). Catalysed by NAD-dependent protein deacetylase/lipoamidase: CQ02_14015.
  NAD+ <=> Nicotinamide. NAD+ + Protein N6-acetyl-L-lysine + H2O <=> Nicotinamide + Protein lysine + O-Acetyl-ADP-ribose + H+ (R10634, EC 2.3.1.286). Catalysed by NAD-dependent protein deacetylase/lipoamidase: CQ02_14015.
  dGDP <=> dGTP. dGTP + Pyruvate <=> dGDP + Phosphoenolpyruvate (R01858, EC 2.7.1.40). Catalysed by pyruvate kinase: CQ02_08050.
  dGDP <=> dGMP. ATP + dGMP <=> ADP + dGDP (R02090, EC 2.7.4.8). Catalysed by guanylate kinase: CQ02_09485.
  dCDP <=> dCMP. ATP + dCMP <=> ADP + dCDP (R01665, EC 2.7.4.25). Catalysed by CMP/dCMP kinase: CQ02_10050.
  Links Enzyme N6-(lipoyl)lysine + 4-Methyl-2-oxopentanoate and [Dihydrolipoyllysine-residue (2-methylpropanoyl)transferase] S-(3-methylbutanoyl)dihydrolipoyllysine. 4-Methyl-2-oxopentanoate + Enzyme N6-(lipoyl)lysine <=> [Dihydrolipoyllysine-residue (2-methylpropanoyl)transferase] S-(3-methylbutanoyl)dihydrolipoyllysine + CO2 (R01702, EC 1.2.4.4). Catalysed by 2-oxoisovalerate dehydrogenase E1 component subunit alpha: CQ02_07050; 2-oxoisovalerate dehydrogenase E1 component subunit beta: CQ02_07055.
  L-Alanine <=> Pyruvate. L-Alanine + NAD+ + H2O <=> Pyruvate + Ammonia + NADH + H+ (R00396, EC 1.4.1.1). Catalysed by alanine dehydrogenase: CQ02_08095.
  L-Alanine <=> D-Alanine (R00401, EC 5.1.1.1). Catalysed by alanine racemase: CQ02_04620.
  2,3-Dihydroxytoluene <=> 2-Hydroxy-6-keto-2,4-heptadienoate. 2,3-Dihydroxytoluene + Oxygen <=> 2-Hydroxy-6-keto-2,4-heptadienoate (R04089, EC 1.13.11.2). Catalysed by catechol 2,3-dioxygenase: CQ02_03470.
  Formate <=> CO2. Formate + NAD+ <=> H+ + CO2 + NADH (R00519, EC 1.17.1.9). Catalysed by formate dehydrogenase major subunit: CQ02_13130.
  L-Citrulline <=> L-Arginine. L-Arginine + H2O <=> L-Citrulline + Ammonia (R00552, EC 3.5.3.6). Catalysed by arginine deiminase: CQ02_00270.
  D-Arginine <=> 5-Guanidino-2-oxopentanoate. D-Arginine + 2-Oxo acid <=> 5-Guanidino-2-oxopentanoate + D-Amino acid (R02924, EC 2.6.1.21). Catalysed by D-alanine transaminase: CQ02_08290.
  Indole <=> L-Tryptophan. L-Serine + Indole <=> L-Tryptophan + H2O (R00674, EC 4.2.1.20). Catalysed by tryptophan synthase alpha chain: CQ02_08330; tryptophan synthase beta chain: CQ02_08335.
  Pyridoxamine phosphate <=> Pyridoxamine. ATP + Pyridoxamine <=> ADP + Pyridoxamine phosphate (R02493, EC 2.7.1.35). Catalysed by pyridoxine kinase: CQ02_03570.
  D-Gluconic acid <=> 6-Phospho-D-gluconate. ATP + D-Gluconic acid <=> ADP + 6-Phospho-D-gluconate (R01737, EC 2.7.1.12). Catalysed by gluconokinase: CQ02_13845.
  O-Phospho-L-serine <=> L-Cysteine. O-Phospho-L-serine + Hydrogen sulfide <=> L-Cysteine + Orthophosphate (R07274, EC 2.5.1.47). Catalysed by cysteine synthase: CQ02_01190.
  Thiamine <=> 5-(2-Hydroxyethyl)-4-methylthiazole + 4-Amino-5-hydroxymethyl-2-methylpyrimidine. Thiamine + H2O <=> 4-Amino-5-hydroxymethyl-2-methylpyrimidine + 5-(2-Hydroxyethyl)-4-methylthiazole + H+ (R02133, EC 3.5.99.2). Catalysed by thiaminase (transcriptional activator TenA): CQ02_01745.
  4-Amino-5-aminomethyl-2-methylpyrimidine <=> 4-Amino-5-hydroxymethyl-2-methylpyrimidine. 4-Amino-5-aminomethyl-2-methylpyrimidine + H2O <=> 4-Amino-5-hydroxymethyl-2-methylpyrimidine + Ammonia (R09993, EC 3.5.99.2). Catalysed by thiaminase (transcriptional activator TenA): CQ02_01745.
  Thymine <=> Thymidine. Thymidine + Orthophosphate <=> Thymine + 2-Deoxy-D-ribose 1-phosphate (R01570, EC 2.4.2.2). Catalysed by pyrimidine-nucleoside phosphorylase: deoA.
  Thymidine <=> dTMP. ATP + Thymidine <=> ADP + dTMP (R01567, EC 2.7.1.21). Catalysed by thymidine kinase: CQ02_12915.
  Biotin <=> Biotinyl-5'-AMP. ATP + Biotin <=> Diphosphate + Biotinyl-5'-AMP (R01074, EC 6.3.4.15). Catalysed by BirA family transcriptional regulator, biotin operon repressor / biotin---[acetyl-CoA-carboxylase] ligase: CQ02_09875.
  Biotinyl-5'-AMP <=> Holo-[carboxylase]. Biotinyl-5'-AMP + Apo-[carboxylase] <=> AMP + Holo-[carboxylase] (R05145, EC 6.3.4.15). Catalysed by BirA family transcriptional regulator, biotin operon repressor / biotin---[acetyl-CoA-carboxylase] ligase: CQ02_09875.
  HCO3- <=> CO2. HCO3- + H+ <=> CO2 + H2O (R10092, EC 4.2.1.1). Catalysed by carbonic anhydrase: CQ02_04230.
  Starch <=> Dextrin. Starch <=> Dextrin + Maltose (R02112, EC 3.2.1.133). Catalysed by cyclomaltodextrinase / maltogenic alpha-amylase / neopullulanase: CQ02_11020.
  Cyclomaltodextrin <=> Maltodextrin. Cyclomaltodextrin + H2O <=> Maltodextrin (R03122, EC 3.2.1.54). Catalysed by cyclomaltodextrinase / maltogenic alpha-amylase / neopullulanase: CQ02_11020.
  Maltodextrin <=> Maltose. Maltodextrin + H2O <=> Maltose (R11262, EC 3.2.1.133). Catalysed by cyclomaltodextrinase / maltogenic alpha-amylase / neopullulanase: CQ02_11020.
  Maltose <=> D-Glucose. Maltose + H2O <=> 2 D-Glucose (R00028, EC 3.2.1.20). Catalysed by alpha-glucosidase: CQ02_00985.
  Maltose <=> D-Glucose. Maltose + Orthophosphate <=> D-Glucose + beta-D-Glucose 1-phosphate (R01555, EC 2.4.1.8). Catalysed by maltose phosphorylase: CQ02_10995.
  Tetrahydrobiopterin <=> 7,8-Dihydrobiopterin. Tetrahydrobiopterin + NADP+ <=> 7,8-Dihydrobiopterin + NADPH + H+ (R11765, EC 1.5.1.3). Catalysed by dihydrofolate reductase: CQ02_09720.
  Naringenin <=> Naringenin 7-O-beta-D-glucoside. Naringenin 7-O-beta-D-glucoside + H2O <=> Naringenin + beta-D-Glucose (R13081, EC 3.2.1.21). Catalysed by beta-glucosidase: CQ02_08980, CQ02_14245; beta-glucosidase: CQ02_02020.
  (S)-4-Hydroxymandelonitrile <=> Dhurrin. Dhurrin + H2O <=> (S)-4-Hydroxymandelonitrile + beta-D-Glucose (R10035, EC 3.2.1.21). Catalysed by beta-glucosidase: CQ02_08980, CQ02_14245; beta-glucosidase: CQ02_02020.
  Reduced FMN <=> FMN. Reduced FMN + NADP+ <=> FMN + NADPH + H+ (R05706, EC 1.5.1.38, 1.5.1.39). Catalysed by FMN reductase: CQ02_11855; FMN reductase [NAD(P)H]: CQ02_10940.
  Molybdoenzyme molybdenum cofactor <=> Guanylyl molybdenum cofactor. Molybdoenzyme molybdenum cofactor + GTP <=> Guanylyl molybdenum cofactor + Diphosphate (R11581, EC 2.7.7.77). Catalysed by molybdenum cofactor guanylyltransferase: CQ02_05415.
  Propanoate <=> Propanoyl-CoA. ATP + Propanoate + CoA <=> AMP + Diphosphate + Propanoyl-CoA (R00925, EC 6.2.1.1). Catalysed by acetyl-CoA synthetase: CQ02_13885.

The pathway described above: Metabolic pathways - Listeria monocytogenes NE dc2014
KEGG pathway lmok01100
